One subsystem of SRR9220396.asm1 (Gibbons-Lab/2021_microbiome_course_data), a genome-scale metabolic model of an organism or community that the file does not name: 208 reactions and 200 genes (part 1 of 2).
The model file names no subsystems; reactions are grouped by the subsystem or pathway that their identifiers have in BiGG, VMH, KEGG or MetaCyc, so a group may be only a fragment of its pathway.

reaction | equation | compartment | EC | gene rule | PMID
2 hydroxy 3 methylbutanoate transport | 2 hydroxy 3 methyl butanoate [cytosol] + H+ [cytosol] -> 2 hydroxy 3 methyl butanoate [extracellular space] + H+ [extracellular space] | several | - | - | -
2 hydroxy 3 methylpentanoate transport | 2 hydroxy 3 methyl pentanoate [cytosol] + H+ [cytosol] -> 2 hydroxy 3 methyl pentanoate [extracellular space] + H+ [extracellular space] | several | - | - | -
2  hydroxymethyl phenol transport inout via proton symport | 2 Hydroxymethyl phenol [extracellular space] + H+ [extracellular space] <-> 2 Hydroxymethyl phenol [cytosol] + H+ [cytosol] | several | - | - | -
2 Phosphoglycolate transport inout via proton symport | 2-Phosphoglycolate [extracellular space] + H+ [extracellular space] <-> 2-Phosphoglycolate [cytosol] + H+ [cytosol] | several | - | - | -
3 methylbutanoic acid transport H symport | 3 methylbutanoic acid [cytosol] + H+ [cytosol] <-> 3 methylbutanoic acid [extracellular space] + H+ [extracellular space] | several | - | - | -
MNXR68734 | 4-Hydroxy-benzyl alcohol [extracellular space] <-> 4-Hydroxy-benzyl alcohol [cytosol] | several | - | - | -
Trans-4-Hydroxy-L-proline transport (transport mechanism unknown - evidence from biolog data) | Trans 4 Hydroxy L proline [extracellular space] <-> Trans 4 Hydroxy L proline [cytosol] | several | - | - | -
Acetoacetate transport (transport mechanism unknown - evidence from biolog data) | Acetoacetate [extracellular space] <-> Acetoacetate [cytosol] | several | - | - | -
N-Acetyl-D-glucosamine transport via PEP:Pyr PTS | N-Acetyl-D-glucosamine [extracellular space] + Phosphoenolpyruvate [cytosol] -> N-Acetyl-D-glucosamine 6-phosphate [cytosol] + Pyruvate [cytosol] | several | - | k141_20_14 or (k141_108_53 and k141_108_54) or (k141_108_53 and k141_108_54 and k141_111_43) or (k141_108_53 and k141_108_54 and k141_111_43 and k141_36_16) | -
Galactose transport via PTS | D-Galactose [extracellular space] + Phosphoenolpyruvate [cytosol] <-> D-Galactose 6-phosphate [cytosol] + Pyruvate [cytosol] | several | - | k141_108_53 and k141_108_54 and k141_203_29 | -
Lactose transport via PEP:Pyr PTS | Lactose [extracellular space] + Phosphoenolpyruvate [cytosol] <-> Lactose-6-phosphate [cytosol] + Pyruvate [cytosol] | several | - | k141_203_29 | -
Adenosine transport in via proton symport | Adenosine [extracellular space] + H+ [extracellular space] -> Adenosine [cytosol] + H+ [cytosol] | several | - | k141_126_54 | -
Dipeptide transport via ABC system ala-gln | Ala-Gln [extracellular space] + ATP [cytosol] + H2O [cytosol] -> ADP [cytosol] + Ala-Gln [cytosol] + H+ [cytosol] + Phosphate [cytosol] | several | - | k141_73_25 | -
Dipeptide transport via ABC system ala-gly | L-alanylglycine [extracellular space] + ATP [cytosol] + H2O [cytosol] -> ADP [cytosol] + L-alanylglycine [cytosol] + H+ [cytosol] + Phosphate [cytosol] | several | - | k141_73_25 | -
Dipeptide transport via ABC system ala-his | Ala-His [extracellular space] + ATP [cytosol] + H2O [cytosol] -> ADP [cytosol] + Ala-His [cytosol] + H+ [cytosol] + Phosphate [cytosol] | several | - | k141_73_25 | -
Dipeptide transport via ABC system ala-leu | Ala-Leu [extracellular space] + ATP [cytosol] + H2O [cytosol] -> ADP [cytosol] + Ala-Leu [cytosol] + H+ [cytosol] + Phosphate [cytosol] | several | - | k141_73_25 | -
Dipeptide transport via ABC system ala-thr | Ala-L-Thr-L [extracellular space] + ATP [cytosol] + H2O [cytosol] -> ADP [cytosol] + Ala-L-Thr-L [cytosol] + H+ [cytosol] + Phosphate [cytosol] | several | - | k141_73_25 | -
L-alanine transport via ABC system | L-Alanine [extracellular space] + ATP [cytosol] + H2O [cytosol] -> ADP [cytosol] + L-Alanine [cytosol] + H+ [cytosol] + Phosphate [cytosol] | several | - | k141_108_34 or k141_108_35 or k141_135_46 or k141_23_23 or k141_23_24 or (k141_112_4 and k141_112_5 and k141_112_6 and k141_112_7) | -
Arbutin transport via PEPPyr PTS | Arbutin [extracellular space] + Phosphoenolpyruvate [cytosol] -> Arbutin 6-phosphate [cytosol] + Pyruvate [cytosol] | several | - | (k141_108_53 and k141_108_54) or (k141_108_53 and k141_47_54) or (k141_108_53 and k141_108_54 and k141_20_14) | -
L-arabinose transport via ABC system | L-Arabinose [extracellular space] + ATP [cytosol] + H2O [cytosol] -> ADP [cytosol] + L-Arabinose [cytosol] + H+ [cytosol] + Phosphate [cytosol] | several | 3.6.3.17 | k141_112_25 and k141_35_39 | -
L-arabinose transport via proton symport | L-Arabinose [extracellular space] + H+ [extracellular space] -> L-Arabinose [cytosol] + H+ [cytosol] | several | - | k141_169_24 or k141_25_128 | -
Arginineornithine antiporter | L-Arginine [extracellular space] + L Ornithine [cytosol] <-> L-Arginine [cytosol] + L Ornithine [extracellular space] | several | - | k141_178_10 | -
L-ascorbate transport via PEP:Pyr PTS | L-Ascorbate [extracellular space] + Phosphoenolpyruvate [cytosol] -> L-ascorbate-6-phosphate [cytosol] + Pyruvate [cytosol] | several | - | k141_108_53 and k141_108_54 and k141_137_2 | -
L-aspartate transport via ABC system | L-Aspartate [extracellular space] + ATP [cytosol] + H2O [cytosol] -> ADP [cytosol] + L-Aspartate [cytosol] + H+ [cytosol] + Phosphate [cytosol] | several | 3.6.3.21 | k141_108_34 or k141_108_35 or k141_135_46 or k141_23_23 or k141_23_24 or (k141_135_46 and k141_135_47) or (k141_73_15 and k141_73_16 and k141_73_18) | -
L aspartate reversible transport via proton symport | L-Aspartate [extracellular space] + H+ [extracellular space] -> L-Aspartate [cytosol] + H+ [cytosol] | several | - | k141_16_6 | -
Beta Alanine transport in via proton symport | Beta-Alanine [extracellular space] + H+ [extracellular space] -> Beta-Alanine [cytosol] + H+ [cytosol] | several | - | k141_20_46 | -
Biotin ABC transporter | ATP [cytosol] + Biotin [extracellular space] + H2O [cytosol] -> ADP [cytosol] + Biotin [cytosol] + H+ [cytosol] + Phosphate [cytosol] | several | - | k141_87_30 and k141_87_31 and k141_87_32 | -
Cadmium transport out via ABC system | ATP [cytosol] + Cadmium [cytosol] + H2O [cytosol] -> ADP [cytosol] + Cadmium [extracellular space] + H+ [cytosol] + Phosphate [cytosol] | several | 3.6.3.3, 3.6.3.46 | k141_135_25 or k141_192_27 or k141_74_4 | -
Cellobiose transport via ATP transporter | ATP [cytosol] + Cellobiose [extracellular space] + H2O [cytosol] -> ADP [cytosol] + Cellobiose [cytosol] + H+ [cytosol] + Phosphate [cytosol] | several | - | k141_136_33 | -
Choline sulfate transport in via ABC system | ATP [cytosol] + Choline sulfate [extracellular space] + H2O [cytosol] -> ADP [cytosol] + Choline sulfate [cytosol] + H+ [cytosol] + Phosphate [cytosol] | several | - | k141_111_1 and k141_111_2 and k141_111_3 and k141_111_4 | -
L-carnitine transport via ABC system | ATP [cytosol] + L-Carnitine [extracellular space] + H2O [cytosol] -> ADP [cytosol] + L-Carnitine [cytosol] + H+ [cytosol] + Phosphate [cytosol] | several | - | (k141_111_4 and k141_25_18) or (k141_111_1 and k141_111_2 and k141_111_3 and k141_111_4) | -
L-cysteine transport via ABC system | ATP [cytosol] + L-Cysteine [extracellular space] + H2O [cytosol] -> ADP [cytosol] + L-Cysteine [cytosol] + H+ [cytosol] + Phosphate [cytosol] | several | 3.6.3.21 | k141_108_34 or k141_108_35 or k141_135_46 or k141_23_23 or k141_23_24 or (k141_108_35 and k141_135_46 and k141_23_25) | -
Cytidine transport in via proton symport | Cytidine [extracellular space] + H+ [extracellular space] -> Cytidine [cytosol] + H+ [cytosol] | several | - | k141_126_54 | -
Major Facilitator(MFS) TCDB:2.A.1.14.6 | Chloride [extracellular space] <-> Chloride [cytosol] | several | - | k141_214_18 | -
D-alanine transport via proton symport | D-Alanine [extracellular space] + H+ [extracellular space] -> D-Alanine [cytosol] + H+ [cytosol] | several | - | k141_35_3 or k141_55_19 or k141_5_16 | -
Dodecanoate transport via proton symport | Dodecanoate (n-C12:0) [periplasm] + H+ [periplasm] -> Dodecanoate (n-C12:0) [cytosol] + H+ [cytosol] | several | - | - | -
Dextrin transport in via proton symport | Dextrin [extracellular space] + H+ [extracellular space] -> Dextrin [cytosol] + H+ [cytosol] | several | - | - | -
Dihydroxyacetone transport via facilitated diffusion | Dihydroxyacetone [extracellular space] <-> Dihydroxyacetone [cytosol] | several | - | k141_177_4 | -
Dipeptide transport via ABC system  ala asp | Ala L asp L [extracellular space] + ATP [cytosol] + H2O [cytosol] -> ADP [cytosol] + Ala L asp L [cytosol] + H+ [cytosol] + Phosphate [cytosol] | several | - | k141_73_25 or (k141_23_31 and k141_23_33 and k141_23_34 and k141_23_35) | -
Dipeptide transport via ABC system  gly glu | ATP [cytosol] + Gly glu L [extracellular space] + H2O [cytosol] -> ADP [cytosol] + Gly glu L [cytosol] + H+ [cytosol] + Phosphate [cytosol] | several | - | k141_73_25 or (k141_23_31 and k141_23_33 and k141_23_34 and k141_23_35) | -
Dipeptide transport via ABC system  met ala | ATP [cytosol] + H2O [cytosol] + Met L ala L C8H16N2O3S [extracellular space] -> ADP [cytosol] + H+ [cytosol] + Met L ala L C8H16N2O3S [cytosol] + Phosphate [cytosol] | several | - | k141_73_25 or (k141_23_31 and k141_23_33 and k141_23_34 and k141_23_35) | -
Dipeptide transport via ABC system  gly asp | ATP [cytosol] + Gly asp L [extracellular space] + H2O [cytosol] -> ADP [cytosol] + Gly asp L [cytosol] + H+ [cytosol] + Phosphate [cytosol] | several | - | k141_73_25 or (k141_23_31 and k141_23_33 and k141_23_34 and k141_23_35) | -
Dipeptide transport via ABC system  gly pro L | ATP [cytosol] + Gly pro L C7H12N2O3 [extracellular space] + H2O [cytosol] -> ADP [cytosol] + Gly pro L C7H12N2O3 [cytosol] + H+ [cytosol] + Phosphate [cytosol] | several | - | k141_73_25 or (k141_23_31 and k141_23_33 and k141_23_34 and k141_23_35) | -
Dipeptide transport via ABC system  cgly | ATP [cytosol] + Cys Gly [extracellular space] + H2O [cytosol] -> ADP [cytosol] + Cys Gly [cytosol] + H+ [cytosol] + Phosphate [cytosol] | several | - | k141_73_25 or (k141_23_31 and k141_23_33 and k141_23_34 and k141_23_35) | -
Dipeptide transport via ABC system  ala glu | Ala L glu L [extracellular space] + ATP [cytosol] + H2O [cytosol] -> ADP [cytosol] + Ala L glu L [cytosol] + H+ [cytosol] + Phosphate [cytosol] | several | - | k141_73_25 or (k141_23_31 and k141_23_33 and k141_23_34 and k141_23_35) | -
Dipeptide transport via ABC system  gly asn | ATP [cytosol] + Gly asn L [extracellular space] + H2O [cytosol] -> ADP [cytosol] + Gly asn L [cytosol] + H+ [cytosol] + Phosphate [cytosol] | several | - | k141_73_25 or (k141_23_31 and k141_23_33 and k141_23_34 and k141_23_35) | -
5-Deoxy-D-ribose transport by diffusion | 5'-deoxyribose [cytosol] -> 5'-deoxyribose [extracellular space] | several | - | - | -
D-serine transport via proton symport | H+ [extracellular space] + D-Serine [extracellular space] -> H+ [cytosol] + D-Serine [cytosol] | several | - | k141_35_3 or k141_55_19 or k141_5_16 | -
Iron (II) transport via ABC system | ATP [cytosol] + Fe2+ [extracellular space] + H2O [cytosol] -> ADP [cytosol] + Fe2+ [cytosol] + H+ [cytosol] + Phosphate [cytosol] | several | - | k141_169_73 or k141_87_52 or k141_87_53 or k141_87_54 or k141_87_55 or (k141_156_6 and k141_156_8) or (k141_156_6 and k141_87_55) or (k141_169_72 and k141_169_73) or (k141_156_7 and k141_156_8 and k141_87_55) | -
Iron transport from ferric-dicitrate via ABC system | ATP [cytosol] + Fe(III)dicitrate [extracellular space] + H2O [cytosol] -> ADP [cytosol] + 2 Citrate [cytosol] + Iron (Fe3+) [cytosol] + H+ [cytosol] + Phosphate [cytosol] | several | - | k141_156_6 | -
Citrate transport via acetate antiport | Acetate [extracellular space] + Citrate [cytosol] -> Acetate [cytosol] + Citrate [extracellular space] | several | - | k141_203_79 | -
Citrate transport in via Mg complex | Citrate [extracellular space] + H+ [extracellular space] + Magnesium [extracellular space] -> Citrate [cytosol] + H+ [cytosol] + Magnesium [cytosol] | several | - | k141_36_36 | -
Magnesium transport in/out via permease (no H+) | Magnesium [cytosol] <-> Magnesium [extracellular space] | several | - | k141_111_24 or k141_140_41 or k141_167_21 or k141_169_41 or k141_169_67 or k141_189_22 or k141_40_7 | -
Isocitrate transport in via Mg complex | H+ [extracellular space] + Isocitrate [extracellular space] + Magnesium [extracellular space] -> H+ [cytosol] + Isocitrate [cytosol] + Magnesium [cytosol] | several | - | k141_36_36 | -
Magnesium transport via ABC system | ATP [cytosol] + H2O [cytosol] + Magnesium [extracellular space] -> ADP [cytosol] + H+ [cytosol] + Magnesium [cytosol] + Phosphate [cytosol] | several | 3.6.3.2 | k141_111_24 or k141_20_39 | -
Citrate transport in via Mn complex | Citrate [extracellular space] + H+ [extracellular space] + Manganese [extracellular space] -> Citrate [cytosol] + H+ [cytosol] + Manganese [cytosol] | several | - | k141_36_36 | -
Mn2t | 2 H+ [extracellular space] + Manganese [cytosol] -> 2 H+ [cytosol] + Manganese [extracellular space] | several | - | k141_47_45 | -
Manganese transport via ABC system | ATP [cytosol] + H2O [cytosol] + Manganese [extracellular space] -> ADP [cytosol] + H+ [cytosol] + Manganese [cytosol] + Phosphate [cytosol] | several | 3.6.3.35 | k141_102_19 or (k141_5_14 and k141_5_15) or (k141_5_13 and k141_5_14 and k141_5_15) or (k141_5_14 and k141_5_15 and k141_82_2) | -
Manganese transport in via proton symport | H+ [extracellular space] + Manganese [extracellular space] -> H+ [cytosol] + Manganese [cytosol] | several | - | k141_47_45 or k141_82_4 | -
Citrate transport in via Ni complex | Citrate [extracellular space] + H+ [extracellular space] + Nickel [extracellular space] -> Citrate [cytosol] + H+ [cytosol] + Nickel [cytosol] | several | - | k141_36_36 | -
Nickel transport in/out via permease(noH+) | Nickel [cytosol] <-> Nickel [extracellular space] | several | - | - | -
Nickel transport via ABC system | ATP [cytosol] + H2O [cytosol] + Nickel [extracellular space] -> ADP [cytosol] + H+ [cytosol] + Nickel [cytosol] + Phosphate [cytosol] | several | 3.6.3.24 | k141_20_41 or k141_40_3 or k141_87_43 | -
Citrate transport in via Co complex | Citrate [extracellular space] + Co2+ [extracellular space] + H+ [extracellular space] -> Citrate [cytosol] + Co2+ [cytosol] + H+ [cytosol] | several | - | k141_36_36 | -
Cobalt (Co+2) transport via diffusion (extracellular to cytoplasm) | Co2+ [cytosol] <-> Co2+ [extracellular space] | several | - | k141_111_24 or k141_140_41 or k141_167_21 or k141_189_22 or k141_40_7 | -
Cobalt transport via ABC system | ATP [cytosol] + Co2+ [extracellular space] + H2O [cytosol] -> ADP [cytosol] + Co2+ [cytosol] + H+ [cytosol] + Phosphate [cytosol] | several | - | k141_137_34 or k141_40_3 or k141_87_31 or (k141_87_30 and k141_87_31 and k141_87_32) | -
Citrate transport in via Ca complex | Calcium [extracellular space] + Citrate [extracellular space] + H+ [extracellular space] -> Calcium [cytosol] + Citrate [cytosol] + H+ [cytosol] | several | - | k141_36_36 | -
Calcium efflux  via ABC system | ATP [cytosol] + Calcium [cytosol] + H2O [cytosol] -> ADP [cytosol] + Calcium [extracellular space] + H+ [cytosol] + Phosphate [cytosol] | several | 3.6.3.8 | k141_111_7 or k141_24_1 or k141_25_135 | -
Citrate transport in via Zn complex | Citrate [extracellular space] + H+ [extracellular space] + Zinc [extracellular space] -> Citrate [cytosol] + H+ [cytosol] + Zinc [cytosol] | several | - | k141_36_36 | -
Iron  III  dicitrate transport via ABC system | ATP [cytosol] + 2 Citrate [extracellular space] + Iron (Fe3+) [extracellular space] + H2O [cytosol] -> ADP [cytosol] + 2 Citrate [cytosol] + Iron (Fe3+) [cytosol] + H+ [cytosol] + Phosphate [cytosol] | several | - | k141_156_6 or k141_41_17 or k141_58_9 or k141_87_52 | -
Iron (III) transport via ABC system | ATP [cytosol] + Iron (Fe3+) [extracellular space] + H2O [cytosol] -> ADP [cytosol] + Iron (Fe3+) [cytosol] + H+ [cytosol] + Phosphate [cytosol] | several | 3.6.3.30 | k141_137_26 or k141_156_7 or k141_36_21 or k141_58_9 or k141_5_15 or k141_82_3 or k141_87_52 or (k141_136_33 and k141_156_7) or (k141_156_6 and k141_156_8) or (k141_156_7 and k141_36_21) or (k141_156_7 and k141_5_15) or (k141_156_7 and k141_82_3) or (k141_36_21 and k141_87_52) or (k141_5_15 and k141_87_52) or (k141_82_3 and k141_87_52) | -
D-fructose transport via PEP:Pyr PTS | D-Fructose [extracellular space] + Phosphoenolpyruvate [cytosol] -> D-Fructose 1-phosphate [cytosol] + Pyruvate [cytosol] | several | - | k141_140_25 or k141_214_15 or (k141_12_3 and k141_12_4) or (k141_167_8 and k141_167_9) or (k141_21_4 and k141_21_5) or (k141_108_53 and k141_108_54 and k141_140_25) or (k141_108_53 and k141_108_54 and k141_140_26) or (k141_108_53 and k141_108_54 and k141_140_27) or (k141_108_53 and k141_108_54 and k141_214_15) or (k141_140_25 and k141_140_27 and k141_213_9) or (k141_147_8 and k141_213_10 and k141_213_9) or (k141_213_10 and k141_213_8 and k141_213_9) or (k141_140_24 and k141_147_7 and k141_213_10 and k141_213_9) or (k141_108_53 and k141_108_54 and k141_147_10 and k141_147_7 and k141_147_8 and k141_147_9) | -
Fumarate reversible transport via symport | Fumarate [extracellular space] + H+ [extracellular space] -> Fumarate [cytosol] + H+ [cytosol] | several | - | k141_112_35 | -
D-galactonate transport via proton symport, reversible | D-Galactonate [extracellular space] + H+ [extracellular space] -> D-Galactonate [cytosol] + H+ [cytosol] | several | - | k141_88_12 | -
Galactarate transport in via proton symport | D Galactarate [extracellular space] + H+ [extracellular space] -> D Galactarate [cytosol] + H+ [cytosol] | several | - | k141_88_12 | -
Galactomannan transport via ABC system | ATP [cytosol] + Galactomannan(n=4 repeat units mannose, alpha-1,4 man) [extracellular space] + H2O [cytosol] -> ADP [cytosol] + Galactomannan(n=4 repeat units mannose, alpha-1,4 man) [cytosol] + H+ [cytosol] + Phosphate [cytosol] | several | - | k141_23_31 and k141_23_33 and k141_23_34 and k141_23_35 and k141_23_36 | -
Galactomannan transport via ABC system | ATP [cytosol] + Galactomannan(n=6 repeat units mannose, alpha-1,4 man) [extracellular space] + H2O [cytosol] -> ADP [cytosol] + Galactomannan(n=6 repeat units mannose, alpha-1,4 man) [cytosol] + H+ [cytosol] + Phosphate [cytosol] | several | - | k141_23_31 and k141_23_33 and k141_23_34 and k141_23_35 and k141_23_36 | -
Galactitol transport via PEP:Pyr PTS | Galactitol [extracellular space] + Phosphoenolpyruvate [cytosol] -> Galactitol 1-phosphate [cytosol] + Pyruvate [cytosol] | several | - | (k141_108_53 and k141_108_54) or (k141_192_11 and k141_8_46) or (k141_192_11 and k141_192_13 and k141_8_34) or (k141_192_11 and k141_192_13 and k141_8_46) or (k141_108_53 and k141_108_54 and k141_192_11 and k141_8_46) | -
D-galacturonate transport via proton symport, reversible | D-Galacturonate [extracellular space] + H+ [extracellular space] -> D-Galacturonate [cytosol] + H+ [cytosol] | several | - | k141_88_12 | -
D-galactose transport via ABC system | ATP [cytosol] + D-Galactose [extracellular space] + H2O [cytosol] -> ADP [cytosol] + D-Galactose [cytosol] + H+ [cytosol] + Phosphate [cytosol] | several | 3.6.3.17 | k141_25_20 | -
D galactose transport in via proton symport | D-Galactose [extracellular space] + H+ [extracellular space] -> D-Galactose [cytosol] + H+ [cytosol] | several | - | k141_169_24 | -
D-glucosamine transport via PEP:Pyr PTS | D-Glucosamine [extracellular space] + Phosphoenolpyruvate [cytosol] -> D-Glucosamine 6-phosphate [cytosol] + Pyruvate [cytosol] | several | - | k141_20_14 or k141_55_9 or (k141_108_53 and k141_108_54) or (k141_108_53 and k141_108_54 and k141_111_43) | -
D gluconate transport via proton symport | D Gluconate [extracellular space] + H+ [extracellular space] -> D Gluconate [cytosol] + H+ [cytosol] | several | - | - | -
D-glucuronate transport via proton symport, reversible | D-Glucuronate [extracellular space] + H+ [extracellular space] -> D-Glucuronate [cytosol] + H+ [cytosol] | several | - | k141_20_8 or k141_88_12 | -
D-glucose transport via ABC system | ATP [cytosol] + D-Glucose [extracellular space] + H2O [cytosol] -> ADP [cytosol] + D-Glucose [cytosol] + H+ [cytosol] + Phosphate [cytosol] | several | 3.6.3.17 | k141_25_127 or k141_25_20 or (k141_213_1 and k141_25_127 and k141_25_128) or (k141_213_1 and k141_25_20 and k141_25_21) | -
D-glucose transport via PEP:Pyr PTS | D-Glucose [extracellular space] + Phosphoenolpyruvate [cytosol] -> D-Glucose 6-phosphate [cytosol] + Pyruvate [cytosol] | several | - | k141_192_90 or k141_20_14 or k141_36_16 or (k141_168_49 and k141_20_4) or (k141_108_53 and k141_108_54 and k141_111_43) or (k141_108_53 and k141_108_54 and k141_140_25) or (k141_108_53 and k141_108_54 and k141_140_26) or (k141_108_53 and k141_108_54 and k141_140_27) or (k141_108_53 and k141_108_54 and k141_111_43 and k141_174_8) or (k141_108_53 and k141_108_54 and k141_111_43 and k141_20_5) | -
L-glutamine transport via ABC system | ATP [cytosol] + L-Glutamine [extracellular space] + H2O [cytosol] -> ADP [cytosol] + L-Glutamine [cytosol] + H+ [cytosol] + Phosphate [cytosol] | several | 3.6.3.21 | k141_108_34 or k141_108_35 or k141_124_18 or k141_135_46 or k141_23_23 or k141_23_24 or k141_93_26 or (k141_102_16 and k141_102_17) or (k141_135_46 and k141_73_15) or (k141_73_15 and k141_73_16 and k141_73_17 and k141_73_18) | -
Glucan transport via ATP transporter | ATP [cytosol] + Beta-1,3/1,4-glucan (Barley, n=6, Glc beta1->3,4 Glc) [extracellular space] + H2O [cytosol] -> ADP [cytosol] + Beta-1,3/1,4-glucan (Barley, n=6, Glc beta1->3,4 Glc) [cytosol] + H+ [cytosol] + Phosphate [cytosol] | several | - | - | -
Glucan transport via ATP transporter | ATP [cytosol] + Beta-1,3/1,4-glucan (Barley, n=4, Glc beta1->3,4 Glc) [extracellular space] + H2O [cytosol] -> ADP [cytosol] + Beta-1,3/1,4-glucan (Barley, n=4, Glc beta1->3,4 Glc) [cytosol] + H+ [cytosol] + Phosphate [cytosol] | several | - | - | -
L-glutamate transport via ABC system | ATP [cytosol] + L-Glutamate [extracellular space] + H2O [cytosol] -> ADP [cytosol] + L-Glutamate [cytosol] + H+ [cytosol] + Phosphate [cytosol] | several | 3.6.3.21 | k141_108_34 or k141_108_35 or k141_135_46 or k141_23_23 or k141_23_24 or (k141_108_34 and k141_108_35) or (k141_135_46 and k141_135_47) or (k141_73_15 and k141_73_16 and k141_73_18) | -
L glutamate transport via proton symport  reversible | L-Glutamate [extracellular space] + H+ [extracellular space] -> L-Glutamate [cytosol] + H+ [cytosol] | several | - | k141_16_6 | -
Na+/glutamate symport | L-Glutamate [extracellular space] + Sodium [extracellular space] -> L-Glutamate [cytosol] + Sodium [cytosol] | several | - | k141_112_35 or k141_16_6 | -
Glycine betaine transport via ABC system | ATP [cytosol] + Glycine betaine [extracellular space] + H2O [cytosol] -> ADP [cytosol] + Glycine betaine [cytosol] + H+ [cytosol] + Phosphate [cytosol] | several | - | k141_25_17 or (k141_111_4 and k141_25_18) or (k141_169_76 and k141_169_77) or (k141_25_17 and k141_25_18) or (k141_111_1 and k141_111_2 and k141_111_3 and k141_111_4) | -
Sn-Glycerol 3-phosphate transport via ABC system | ATP [cytosol] + Glycerol 3-phosphate [extracellular space] + H2O [cytosol] -> ADP [cytosol] + Glycerol 3-phosphate [cytosol] + H+ [cytosol] + Phosphate [cytosol] | several | 3.6.3.20 | (k141_25_127 and k141_38_12) or (k141_213_1 and k141_25_127 and k141_25_128) | -
Gly-Cys ABC transporters | ATP [cytosol] + Gly-Cys [extracellular space] + H2O [cytosol] -> ADP [cytosol] + Gly-Cys [cytosol] + Phosphate [cytosol] | several | - | k141_73_25 | -
Dipeptide transport via ABC system gly-gln | ATP [cytosol] + Gly-Gln [extracellular space] + H2O [cytosol] -> ADP [cytosol] + Gly-Gln [cytosol] + H+ [cytosol] + Phosphate [cytosol] | several | - | k141_73_25 | -
Tripeptide transport | ATP [cytosol] + Glycine-glycine-glutamine tripeptide [extracellular space] + H2O [cytosol] -> ADP [cytosol] + Glycine-glycine-glutamine tripeptide [cytosol] + H+ [cytosol] + Phosphate [cytosol] | several | - | k141_73_25 | -
Gly-Leu ABC transporters | ATP [cytosol] + Gly-Leu [extracellular space] + H2O [cytosol] -> ADP [cytosol] + Gly-Leu [cytosol] + Phosphate [cytosol] | several | - | k141_73_25 | -
Dipeptide transport via ABC system gly-met | ATP [cytosol] + Gly-Met [extracellular space] + H2O [cytosol] -> ADP [cytosol] + Gly-Met [cytosol] + H+ [cytosol] + Phosphate [cytosol] | several | - | k141_73_25 | -
Gly-Phe ABC transporters | ATP [cytosol] + Gly-Phe [extracellular space] + H2O [cytosol] -> ADP [cytosol] + Gly-Phe [cytosol] + Phosphate [cytosol] | several | - | k141_73_25 | -
Gly-Try ABC transporters | ATP [cytosol] + Gly-Tyr [extracellular space] + H2O [cytosol] -> ADP [cytosol] + Gly-Tyr [cytosol] + Phosphate [cytosol] | several | - | k141_73_25 | -
Glycine transport via ABC system | ATP [cytosol] + Glycine [periplasm] + H2O [cytosol] -> ADP [cytosol] + Glycine [cytosol] + H+ [cytosol] + Phosphate [cytosol] | several | - | (k141_102_16 and k141_108_35) or (k141_112_4 and k141_112_5 and k141_112_6 and k141_112_7) | -
Glutathione transport | ATP [cytosol] + Reduced glutathione [extracellular space] + H2O [cytosol] -> ADP [cytosol] + Reduced glutathione [cytosol] + H+ [cytosol] + Phosphate [cytosol] | several | - | k141_25_9 or k141_87_41 or (k141_108_35 and k141_135_46) or (k141_25_9 and k141_87_43) | -
H2s transport (diffusion) | Hydrogen sulfide [cytosol] <-> Hydrogen sulfide [extracellular space] | several | - | none (spontaneous) | -
Bicarbonate transport via ABC | ATP [cytosol] + H2O [cytosol] + Bicarbonate [extracellular space] -> ADP [cytosol] + H+ [cytosol] + Bicarbonate [cytosol] + Phosphate [cytosol] | several | - | k141_25_13 | -
Heme transport via ABC system | ATP [cytosol] + H2O [cytosol] + Protoheme [extracellular space] -> ADP [cytosol] + H+ [cytosol] + Protoheme [cytosol] + Phosphate [cytosol] | several | 3.6.3.41 | k141_156_7 | -
Hexanesulfonate transport via ABC system | ATP [cytosol] + H2O [cytosol] + Hexanesulfonate [extracellular space] -> ADP [cytosol] + H+ [cytosol] + Hexanesulfonate [cytosol] + Phosphate [cytosol] | several | - | k141_25_13 | -

Subsystem: Transport